nicotine degradation I (pyridine pathway) in an organism or community that the file does not name
Subsystem of GCA_025147485.1 (dienerlab/2026_strain_course), a genome-scale metabolic model of an organism or community that the file does not name. It holds 3 reactions and 1 gene.

reaction | equation | compartment | EC | gene rule | PMID
2-Oxoglutaramate amidohydrolase | H2O + 2-Oxoglutaramate => 2-Oxoglutarate + NH3 | cytosol | 3.5.1.3, 3.5.1.111 | CP102263_1_2200 | -
2-Oxosuccinamate amidohydrolase | H2O + 2-Oxosuccinamate => NH3 + Oxaloacetate | cytosol | 3.5.1.3, 3.5.1.111 | CP102263_1_2200 | -
Monoamide of a dicarboxylic acid amidohydrolase | H2O + Monoamide of a dicarboxylic acid <=> NH3 + Dicarboxylate | cytosol | 3.5.1.3, 3.5.1.111 | CP102263_1_2200 | -